# Cardiolipin Biosynthesis CL(i-14:0/a-15:0/i-24:0/a-17:0) (SMP0061464, PW062416)

Organism: Homo sapiens
Category: Disease

## Summary
Cardiolipin (CL) is an important component of the inner mitochondrial membrane where it constitutes about 20% of the total lipid composition. It is essential for the optimal function of numerous enzymes that are involved in mitochondrial energy metabolism. (Wikipedia) Cardiolipin biosynthesis occurs mainly in the mitochondria, but there also exists an alternative synthesis route for CDP-diacylglycerol that takes place in the endoplasmic reticulum. This second route may supplement this pathway. All membrane-localized enzymes are coloured dark green in the image. First, dihydroxyacetone phosphate (or glycerone phosphate) from glycolysis is used by the cytosolic enzyme glycerol-3-phosphate dehydrogenase [NAD(+)] to synthesize sn-glycerol 3-phosphate. Second, the mitochondrial outer membrane enzyme glycerol-3-phosphate acyltransferase esterifies an acyl-group to the sn-1 position of sn-glycerol 3-phosphate to form 1-acyl-sn-glycerol 3-phosphate (lysophosphatidic acid or LPA). Third, the enzyme 1-acyl-sn-glycerol-3-phosphate acyltransferase converts LPA into phosphatidic acid (PA or 1,2-diacyl-sn-glycerol 3-phosphate) by esterifying an acyl-group to the sn-2 position of the glycerol backbone. PA is then transferred to the inner mitochondrial membrane to continue cardiolipin synthesis. Fourth, magnesium-dependent phosphatidate cytidylyltransferase catalyzes the conversion of PA into CDP-diacylglycerol. Fifth, CDP-diacylglycerol--glycerol-3-phosphate 3-phosphatidyltransferase synthesizes phosphatidylglycerophosphate (PGP). Sixth, phosphatidylglycerophosphatase and protein-tyrosine phosphatase dephosphorylates PGP to form phosphatidylglycerol (PG). Last, cardiolipin synthase catalyzes the synthesis of cardiolipin by transferring a phosphatidyl group from a second CDP-diacylglycerol to PG. It requires a divalent metal cation cofactor. Newly synthesized cardiolipins undergo remodeling, a process carried out by the enzyme tafazzin. A mutated tafazzin gene disrupts this post-synthetic remodeling and causes Barth syndrome (BTHS), an X-linked human disease (PMID: 16973164). BTHS patients seem to lack acyl specificity and consequently, many potential cardiolipin species can exist (PMID: 16226238).

## Proteins
Phosphatidate cytidylyltransferase 2 (CDS2, O95674); Cardiolipin synthase (CRLS1, Q9UJA2); CDP-diacylglycerol--glycerol-3-phosphate 3-phosphatidyltransferase, mitochondrial (PGS1, Q32NB8); Glycerol-3-phosphate acyltransferase 1, mitochondrial (GPAM, Q9HCL2); Glycerol-3-phosphate dehydrogenase [NAD(+)], cytoplasmic (GPD1, P21695); Phosphatidylglycerophosphatase and protein-tyrosine phosphatase 1 (PTPMT1, Q8WUK0); 1-acyl-sn-glycerol-3-phosphate acyltransferase epsilon (AGPAT5, Q9NUQ2)

## Metabolites
Anteisopentadecanoyl-CoA; CDP-DG(i-14:0/a-15:0); CDP-DG(i-24:0/a-17:0); CL(i-14:0/a-15:0/i-24:0/a-17:0); Coenzyme A; Cytidine monophosphate; Cytidine triphosphate; Dihydroxyacetone phosphate; Glycerol 3-phosphate; Hydrogen Ion; Isotetradecanoyl-CoA; LPA(i-14:0/0:0); NAD; NADH; PA(i-14:0/a-15:0); PG(i-14:0/a-15:0); PGP(i-14:0/a-15:0); Phosphate; Pyrophosphate; Water

## Steps
1. NADH + Dihydroxyacetone phosphate + Hydrogen Ion => NAD + Glycerol 3-phosphate; enzyme: Glycerol-3-phosphate dehydrogenase [NAD(+)], cytoplasmic (GPD1)
2. Isotetradecanoyl-CoA + Glycerol 3-phosphate => Coenzyme A + LPA(i-14:0/0:0); enzyme: Glycerol-3-phosphate acyltransferase 1, mitochondrial (GPAM)
3. LPA(i-14:0/0:0) + Anteisopentadecanoyl-CoA => Coenzyme A + PA(i-14:0/a-15:0); enzyme: 1-acyl-sn-glycerol-3-phosphate acyltransferase epsilon (AGPAT5)
4. Cytidine triphosphate + PA(i-14:0/a-15:0) => CDP-DG(i-14:0/a-15:0) + Pyrophosphate; enzyme: Phosphatidate cytidylyltransferase 2 (CDS2); EC 2.7.7.41
5. CDP-DG(i-14:0/a-15:0) + Glycerol 3-phosphate => Cytidine monophosphate + PGP(i-14:0/a-15:0); enzyme: CDP-diacylglycerol--glycerol-3-phosphate 3-phosphatidyltransferase, mitochondrial (PGS1); EC 2.7.8.5
6. Water + PGP(i-14:0/a-15:0) => PG(i-14:0/a-15:0) + Phosphate; enzyme: Phosphatidylglycerophosphatase and protein-tyrosine phosphatase 1 (PTPMT1)
7. CDP-DG(i-24:0/a-17:0) + PG(i-14:0/a-15:0) => Cytidine monophosphate + CL(i-14:0/a-15:0/i-24:0/a-17:0); enzyme: Cardiolipin synthase (CRLS1)

## Linked pathways
Glycolysis via Dihydroxyacetone phosphate

## References
PMID 16678169, PMID 21173190, PMID 22409430, PMID 18238778, PMID 16460752, PMID 24549054, PMID 7772607, PMID 14702039, PMID 17974005